One subsystem of Path2Models BMID000000142510, a genome-scale metabolic model of Simiduia agarivorans (strain DSM 21679 / JCM 13881 / BCRC 17597 / SA1): 2 reactions and 1 gene.
The model assigns no subsystems; reactions are grouped by the KEGG pathway of their KEGG reaction, so a group may be only a fragment of its pathway. Arrows are two-way because the pipeline did not curate directions.

1. R07809_c, EC 3.2.1.52
   H2O + MNXM9280 <=> N-acetyl-D-galactosamine + MNXM9325  (intracellular)
   Genes: M5M_04355

2. R07810_c, EC 3.2.1.52
   H2O + MNXM7904 <=> N-acetyl-D-galactosamine + MNXM9325  (intracellular)
   Genes: M5M_04355

Subsystem: Glycosaminoglycan degradation